EMBL GEMs Bacillus cytotoxicus NVH 391 98: Murein Biosynthesis
Organism: Bacillus cytotoxicus NVH 391 98
10 reactions and 8 genes.
The model file names no subsystems; reactions are grouped by the subsystem or pathway that their identifiers have in BiGG, VMH, KEGG or MetaCyc, so a group may be only a fragment of its pathway.

1. Murein D,D-carboxypeptidase (murein5p3p) (periplasm) (MDDCP5pp), EC 3.4.16.4
   H2O + Two linked disacharide pentapeptide and tripeptide murein units (uncrosslinked, middle of chain) -> D-Alanine + Two linked disacharide tetrapeptide and tripeptide murein units (uncrosslinked, middle of chain)  (periplasm)
   Genes: WP_012093980.1 or WP_041810150.1

2. Murein polymerizing transglycosylase (MPTG)
   2 Undecaprenyl-diphospho-N-acetylmuramoyl-(N-acetylglucosamine)-L-ala-D-glu-meso-2,6-diaminopimeloyl-D-ala-D-ala [cytosol] -> 2 H+ [cytosol] + 2 Undecaprenyl diphosphate [cytosol] + Two linked disacharide pentapeptide murein units (uncrosslinked, middle of chain) [periplasm]
   Genes: WP_011983577.1 or WP_011984255.1 or WP_012094213.1 or WP_012095006.1 or WP_012096333.1

3. Murein crosslinking transpeptidase 1A:(A2pm->D-ala) (periplasm) (MCTP1App)
   Two linked disacharide pentapeptide murein units (uncrosslinked, middle of chain) -> D-Alanine + Two disacharide linked murein units, pentapeptide crosslinked tetrapeptide (A2pm->D-ala) (middle of chain)  (periplasm)
   Genes: WP_011983577.1 or WP_011984255.1 or WP_012094126.1 or WP_012094213.1

4. Murein D,D-carboxypeptidase (murein5px4p) (periplasm) (MDDCP1pp), EC 3.4.16.4
   H2O + Two disacharide linked murein units, pentapeptide crosslinked tetrapeptide (A2pm->D-ala) (middle of chain) -> D-Alanine + Two disacharide linked murein units, tetrapeptide corsslinked tetrapeptide (A2pm->D-ala) (middle of chain)  (periplasm)
   Genes: WP_012093980.1 or WP_041810150.1

5. Murein crosslinking transpeptidase 1B:(A2pm->A2pm) (periplasm) (MCTP1Bpp)
   Two linked disacharide pentapeptide murein units (uncrosslinked, middle of chain) -> D-Alanyl-D-alanine + Two disacharide linked murein units, pentapeptide corsslinked tripeptide (A2pm->A2pm) (middle of chain)  (periplasm)
   Genes: WP_011983577.1 or WP_011984255.1 or WP_012094126.1 or WP_012094213.1

6. Murein D,D-carboxypeptidase (murein5p5p) (periplasm) (MDDCP3pp), EC 3.4.16.4
   H2O + Two linked disacharide pentapeptide murein units (uncrosslinked, middle of chain) -> D-Alanine + Two linked disacharide pentapeptide and tetrapeptide murein units (uncrosslinked, middle of chain)  (periplasm)
   Genes: WP_012093980.1 or WP_041810150.1

7. Murein D,D-carboxypeptidase (murein5p4p) (periplasm) (MDDCP4pp), EC 3.4.16.4
   H2O + Two linked disacharide pentapeptide and tetrapeptide murein units (uncrosslinked, middle of chain) -> D-Alanine + Two linked disacharide tetrapeptide murein units (uncrosslinked, middle of chain)  (periplasm)
   Genes: WP_012093980.1 or WP_041810150.1

8. Murein polymerizing transglycosylase 2 (three linked units) (MPTG2)
   Undecaprenyl-diphospho-N-acetylmuramoyl-(N-acetylglucosamine)-L-ala-D-glu-meso-2,6-diaminopimeloyl-D-ala-D-ala [cytosol] + Two linked disacharide pentapeptide murein units (uncrosslinked, middle of chain) [periplasm] -> H+ [cytosol] + Undecaprenyl diphosphate [cytosol] + Three linked disacharide pentapeptide murein units (uncrosslinked, middle of chain) [periplasm]
   Genes: WP_011983577.1 or WP_011984255.1 or WP_012094213.1

9. Murein crosslinking transpeptidase 1A:(A2pm->D-ala) (periplasm) (MCTP2App)
   Three linked disacharide pentapeptide murein units (uncrosslinked, middle of chain) -> 2 D-Alanine + Three disacharide linked murein units (pentapeptide crosslinked tetrapeptide (A2pm->D-ala) tetrapeptide corsslinked tetrapeptide (A2pm->D-ala)) (middle of chain)  (periplasm)
   Genes: WP_011983577.1 or WP_011984255.1 or WP_012094126.1 or WP_012094213.1

10. Murein D,D-carboxypeptidase (murein5px4px4p) (periplasm) (MDDCP2pp), EC 3.4.16.4
   H2O + Three disacharide linked murein units (pentapeptide crosslinked tetrapeptide (A2pm->D-ala) tetrapeptide corsslinked tetrapeptide (A2pm->D-ala)) (middle of chain) -> D-Alanine + Three disacharide linked murein units (tetrapeptide crosslinked tetrapeptide (A2pm->D-ala) & tetrapeptide corsslinked tetrapeptide (A2pm->D-ala)) (middle of chain)  (periplasm)
   Genes: WP_012093980.1 or WP_041810150.1